Lachnobacterium_bovis_NK4B19_[LacbovNK4B19_FD]-draft (thh32/MiMiC2): L-glutamine biosynthesis III
Organism: Lachnobacterium bovis NK4B19
12 reactions and 3 genes.

- ATP + L-Glutamate + NH3 → Phosphate + H+ + ADP + L-Glutamine in the cytosol. L-Glutamate:ammonia ligase (ADP-forming) (EC 6.3.1.2), encoded by scaffold00014_12267_13562.
- Citrate ⇌ Isocitrate in the cytosol. citrate hydroxymutase (EC 4.2.1.3, 4.2.1.4), encoded by scaffold00004_9378_11531.
- NAD + Isocitrate → CO2 + NADH + 2-Oxoglutarate in the cytosol. Isocitrate:NAD+ oxidoreductase (decarboxylating) (EC 1.1.1.286, 1.1.1.41), encoded by scaffold00001_83052_82045.
- Isocitrate ⇌ H2O + cis-Aconitate in the cytosol. isocitrate hydro-lyase (cis-aconitate-forming) (EC 4.2.1.3, 4.2.1.4), encoded by scaffold00004_9378_11531.
- Citrate ⇌ H2O + cis-Aconitate in the cytosol. citrate hydro-lyase (cis-aconitate-forming) (EC 4.2.1.3, 4.2.1.4), encoded by scaffold00004_9378_11531.
- D-threo-Isocitric acid ⇌ H2O + cis-Aconitate in the cytosol. isocitrate hydro-lyase (cis-aconitate-forming) (EC 4.2.1.3, 4.2.1.4), encoded by scaffold00004_9378_11531.
- D-erythro-Isocitric acid ⇌ H2O + cis-Aconitate in the cytosol. isocitrate hydro-lyase (cis-aconitate-forming) (EC 4.2.1.3, 4.2.1.4), encoded by scaffold00004_9378_11531.
- Citrate ⇌ D-threo-Isocitric acid in the cytosol. citrate hydroxymutase (EC 4.2.1.3, 4.2.1.4), encoded by scaffold00004_9378_11531.
- NAD + D-threo-Isocitric acid → CO2 + NADH + 2-Oxoglutarate in the cytosol. isocitrate dehydrogenase (NAD+) (EC 1.1.1.286, 1.1.1.41), encoded by scaffold00001_83052_82045.
- Citrate ⇌ D-erythro-Isocitric acid in the cytosol. citrate hydroxymutase (EC 4.2.1.3, 4.2.1.4), encoded by scaffold00004_9378_11531.
- ATP + NH3 + Undecaprenyl-diphospho-N-acetylmuramoyl-(N-acetylglucosamine)-L-alanyl-D-glutamyl-L-lysyl-D-alanyl-D-alanine → Phosphate + H+ + ADP + Undecaprenyl-diphospho-N-acetylmuramoyl-(N-acetylglucosamine)-L-alanyl-D-glutaminyl-L-lysyl-D-alanyl-D-alanine in the cytosol. glutamine synthetase, putative (EC 6.3.1.2), encoded by scaffold00014_12267_13562.
- ATP + NH3 + Undecaprenyl-diphospho-N-acetylmuramoyl--N-acetylglucosamine-L-ala-D-glu-meso-2-6-diaminopimeloyl-D-ala-D-ala → Phosphate + H+ + ADP + Undecaprenyl-diphospho-N-acetylmuramoyl-(N-acetylglucosamine)-L-alanyl-D-glutaminyl-meso-2,6-diaminopimeloyl-D-alanyl-D-alanine in the cytosol. glutamine synthetase, putative (EC 6.3.1.2), encoded by scaffold00014_12267_13562.